AGORA2 Acinetobacter baumannii AB 2007 16 25 01 7: Purine synthesis
Organism: Acinetobacter baumannii AB 2007 16 25 01 7
12 reactions and 10 genes.

- N6-(1,2-Dicarboxyethyl)-AMP <=> AMP + Fumarate in the cytosol. adenylsuccinate lyase (EC 4.3.2.2), encoded by B749_RS0103860.
- (S)-2-[5-Amino-1-(5-phospho-D-ribosyl)imidazole-4-carboxamido]succinate <=> 5-Amino-1-(5-Phospho-D-ribosyl)imidazole-4-carboxamide + Fumarate in the cytosol. adenylosuccinate lyase (EC 4.3.2.2), encoded by B749_RS0103860.
- 10-Formyltetrahydrofolate + 5-Amino-1-(5-Phospho-D-ribosyl)imidazole-4-carboxamide <=> 5-Formamido-1-(5-phospho-D-ribosyl)imidazole-4-carboxamide + 5,6,7,8-Tetrahydrofolate in the cytosol. Phosphoribosylaminoimidazolecarboxamide Formyltransferase (EC 2.1.2.3), encoded by 1221253.3.2416_12.peg.
- Water + IMP <=> 5-Formamido-1-(5-phospho-D-ribosyl)imidazole-4-carboxamide in the cytosol. IMP Cyclohydrolase (EC 2.1.2.3, 3.5.4.10), encoded by 1221253.3.2416_12.peg.
- L-glutamine + Water + 5-Phospho-alpha-D-ribose 1-diphosphate => L-glutamate + Diphosphate + 5-Phospho-beta-D-ribosylamine in the cytosol. Glutamine Phosphoribosyldiphosphate Amidotransferase (EC 2.4.2.14), encoded by 1221253.3.467.peg.
- ATP + Glycine + 5-Phospho-beta-D-ribosylamine => ADP + N1-(5-Phospho-D-ribosyl)glycinamide + proton + hydrogenphosphate in the cytosol. phosphoribosylglycinamide synthetase (EC 6.3.4.13), encoded by 1221253.3.2417.peg.
- 10-Formyltetrahydrofolate + N1-(5-Phospho-D-ribosyl)glycinamide => N2-Formyl-N1-(5-phospho-D-ribosyl)glycinamide + proton + 5,6,7,8-Tetrahydrofolate in the cytosol. phosphoribosylglycinamide formyltransferase, irreversible (EC 2.1.2.2), encoded by 1221253.3.615_3.peg.
- ATP + N2-Formyl-N1-(5-phospho-D-ribosyl)glycinamide + L-glutamine + Water => ADP + 2-(Formamido)-N1-(5-phospho-D-ribosyl)acetamidine + L-glutamate + proton + hydrogenphosphate in the cytosol. Phosphoribosylformylglycinamidine Synthase (EC 6.3.5.3), encoded by 1221253.3.639_5_6.peg or 1221253.3.639_5_6.peg.
- ATP + 2-(Formamido)-N1-(5-phospho-D-ribosyl)acetamidine => ADP + 5-amino-1-(5-phospho-D-ribosyl)imidazole + 2 proton + hydrogenphosphate in the cytosol. phosphoribosylaminoimidazole synthase (EC 6.3.3.1), encoded by 1221253.3.616_8.peg.
- 5-amino-1-(5-phospho-D-ribosyl)imidazole + ATP + Bicarbonate => 5-amino-1-(5-phospho-D-ribosyl)imidazole-4-carboxylate + ADP + proton + hydrogenphosphate in the cytosol. Phosphoribosylaminoimidazole carboxylase (EC 4.1.1.21), encoded by 1221253.3.199_9.peg.
- 5-amino-1-(5-phospho-D-ribosyl)imidazole-4-carboxylate + L-aspartate + ATP => (S)-2-[5-Amino-1-(5-phospho-D-ribosyl)imidazole-4-carboxamido]succinate + ADP + proton + hydrogenphosphate in the cytosol. phosphoribosylaminoimidazolesuccinocarboxamide synthase (EC 6.3.2.6), encoded by 1221253.3.2272_10.peg.
- ATP + Formate + N1-(5-Phospho-D-ribosyl)glycinamide => ADP + N2-Formyl-N1-(5-phospho-D-ribosyl)glycinamide + proton + hydrogenphosphate in the cytosol. GAR transformylase-T (EC 2.1.2.-), encoded by B749_RS0113945.